Terpenoid backbone biosynthesis in Lacticaseibacillus casei DSM 20011 = JCM 1134 = ATCC 393
Subsystem of Lactobacillus_casei_DSM_20011_=_JCM_1134_SEED_model (KayMug04/lcaseidsm20011-), a genome-scale metabolic model of Lacticaseibacillus casei DSM 20011 = JCM 1134 = ATCC 393. It holds 9 reactions and 10 genes.
The model file names no subsystems; reactions are grouped by the subsystem or pathway that their identifiers have in BiGG, VMH, KEGG or MetaCyc, so a group may be only a fragment of its pathway.

1. ATP:(R)-mevalonate 5-phosphotransferase (rxn01607_c0), EC 2.7.1.36
   ATP + Mevalonic acid <=> ADP + H+ + 5-phosphomevalonate  (cytosol_0)
   Genes: fig|1423732.4.peg.20

2. ATP:(R)-5-phosphomevalonate phosphotransferase (rxn02322_c0), EC 2.7.4.2
   ATP + H+ + 5-phosphomevalonate <=> ADP + 5-diphosphomevalonate  (cytosol_0)
   Genes: fig|1423732.4.peg.1295

3. ATP R 5 diphosphomevalonate carboxy lyase adding ATP isopentenyl diphosphate forming (rxn00829_c0), EC 4.1.1.33
   ATP + 5-diphosphomevalonate => ADP + Phosphate + CO2 + Isopentenyldiphosphate  (cytosol_0)
   Genes: fig|1423732.4.peg.19

4. trans trans Farnesyl diphosphate isopentenyl diphosphate farnesyltranstransferase (rxn01486_c0), EC 2.5.1.29
   Isopentenyldiphosphate + Farnesyldiphosphate => PPi + H+ + Geranylgeranyl diphosphate  (cytosol_0)
   Genes: fig|1423732.4.peg.1364 or fig|1423732.4.peg.2415 or fig|1423732.4.peg.1365

5. Isopentenyl-diphosphate delta3-delta2-isomerase (rxn00830_c0), EC 5.3.3.2
   Isopentenyldiphosphate <=> DMAPP  (cytosol_0)
   Genes: fig|1423732.4.peg.18

6. Dimethylallyl-diphosphate:isopentenyl-diphosphate (rxn01213_c0), EC 2.5.1.1
   Isopentenyldiphosphate + DMAPP => PPi + H+ + Geranyldiphosphate  (cytosol_0)
   Genes: (fig|1423732.4.peg.936) and unknown genes

7. Geranyl-diphosphate:isopentenyl-diphosphate geranyltrans-transferase (rxn01466_c0), EC 2.5.1.10
   Isopentenyldiphosphate + Geranyldiphosphate => PPi + H+ + Farnesyldiphosphate  (cytosol_0)
   Genes: unknown genes and (fig|1423732.4.peg.936) and unknown gene) or fig|1423732.4.peg.936

8. Undecaprenyl diphosphate synthase (rxn09345_c0), EC 2.5.1.31
   8 Isopentenyldiphosphate + Farnesyldiphosphate <=> 8 PPi + 8 H+ + Bactoprenyl diphosphate  (cytosol_0)
   Genes: fig|1423732.4.peg.880

9. Mevalonate NAD plus oxidoreductase CoA acetylating (rxn01500_c0), EC 1.1.1.88
   2 NAD + CoA + Mevalonic acid <=> 2 NADH + 2 H+ + HMG-CoA  (cytosol_0)
   Genes: fig|1423732.4.peg.2283

Genes: fig|1423732.4.peg.1364, fig|1423732.4.peg.2415, fig|1423732.4.peg.1365, fig|1423732.4.peg.18, fig|1423732.4.peg.19, fig|1423732.4.peg.20, fig|1423732.4.peg.2283, fig|1423732.4.peg.936, fig|1423732.4.peg.1295, fig|1423732.4.peg.880